Organism: Saccharomyces cerevisiae
Category: Metabolite Pathway / Metabolic

Reactions and transport:
1. Hydrogen Ion + Glycerone phosphate + NADPH => NADP + Glycerol 3-phosphate
2. (2E)-Hexadecenoyl-CoA + Glycerol 3-phosphate => Coenzyme A + 1-palmitoylglycerol 3-phosphate; enzyme: Glycerol-3-phosphate O-acyltransferase (GPT2, SCT1)
3. Palmityl-CoA + 1-palmitoylglycerol 3-phosphate => Coenzyme A + PA(14:1(9Z)/14:1(11Z)); enzyme: oleoyl-CoA: lysophosphatidate acyltransferase (LOA1, ALE1, TGL4, SLC1, TGL5)
4. Transport: PA(14:1(9Z)/14:1(11Z)) [Endoplasmic Reticulum] => PA(14:1(9Z)/14:1(11Z)) [Mitochondrial Outer Membrane]; transporter: ERMES COMPLEX (MMM1, MDM12, MDM10, MDM34)
5. Transport: PA(14:1(9Z)/14:1(11Z)) [Mitochondrial Outer Membrane] => PA(14:1(9Z)/14:1(11Z)) [Inner Membrane]; transporter: Ups1/Mdm35p heterodimer (UPS1, MDM35)
6. Cytidine triphosphate + Hydrogen Ion + PA(14:1(9Z)/14:1(11Z)) => CDP-DG(14:1(9Z)/14:1(11Z)) + Pyrophosphate; enzyme: Phosphatidate cytidylyltransferase (CDS1, TAM41); EC 2.7.7.41
7. CDP-DG(14:1(9Z)/14:1(11Z)) + Glycerol 3-phosphate => Cytidine monophosphate + PGP(16:0/16:0) + Hydrogen Ion; enzyme: CDP-diacylglycerol--glycerol-3-phosphate 3-phosphatidyltransferase (PGS1); EC 2.7.8.5
8. Water + PGP(16:0/16:0) => PG(16:0/16:0) + Phosphate; enzyme: Phosphatidylglycerophosphatase GEP4, mitochondrial (GEP4); EC 3.1.3.27
9. PG(16:0/16:0) + CDP-DG(14:1(9Z)/24:0) => Cytidine monophosphate + Hydrogen Ion + CL(14:1(9Z)/14:1(11Z)/14:1(9Z)/24:0); enzyme: Cardiolipin synthase (CMP-forming) (CRD1); EC 2.7.8.41
10. CL(14:1(9Z)/14:1(11Z)/14:1(9Z)/24:0) => CL(14:1(9Z)/14:1(11Z)/14:1(9Z)/24:0) (the change is not specified)
11. CL(14:1(9Z)/14:1(11Z)/14:1(9Z)/24:0) => 1-MLCL(0:0/16:0/16:0/16:0); enzyme: lipase Cldp1 (CENPK1137D_3078)
12. 1-MLCL(0:0/16:0/16:0/16:0) => 2-MLCL(16:0/16:0/16:0/0:0)
13. 2-MLCL(16:0/16:0/16:0/0:0) => 2-MLCL(16:0/16:0/16:0/0:0) (the change is not specified)
14. 2-MLCL(16:0/16:0/16:0/0:0) => CL(14:1(9Z)/14:1(11Z)/14:1(9Z)/24:0); enzyme: transacylase Taz1p (CENPK1137D_1833)

Proteins:
Glycerol-3-phosphate O-acyltransferase 2 (GPT2, P36148); Glycerol-3-phosphate O-acyltransferase 1 (SCT1, P32784); acyl-CoA:lyso-phospholipid acyltransferase (ALE1, Q08548); Probable 1-acyl-sn-glycerol-3-phosphate acyltransferase (SLC1, P33333); Lipase 4 (TGL4, P36165); Lysophosphatidic acid:oleoyl-CoA acyltransferase 1 (LOA1, Q06508); Lipase 5 (TGL5, Q12043); CDP-diacylglycerol--glycerol-3-phosphate 3-phosphatidyltransferase (PGS1, P25578); Phosphatidate cytidylyltransferase, mitochondrial (TAM41, P53230); Phosphatidylglycerophosphatase GEP4, mitochondrial (GEP4, P38812); Protein UPS1, mitochondrial (UPS1, Q05776); Mitochondrial distribution and morphology protein 34 (MDM34, P53083); Phosphatidate cytidylyltransferase (CDS1, P38221); Mitochondrial distribution and morphology protein 35 (MDM35, O60200); Maintenance of mitochondrial morphology protein 1 (MMM1, P41800); Mitochondrial distribution and morphology protein 10 (MDM10, P18409); Mitochondrial distribution and morphology protein 12 (MDM12, Q92328); Cardiolipin synthase (CMP-forming) (CRD1, Q07560); lipase Cldp1 (CENPK1137D_3078, N1P9W4); transacylase Taz1p (CENPK1137D_1833, N1NWI7)

Metabolites:
(2E)-Hexadecenoyl-CoA; 1-MLCL(0:0/16:0/16:0/16:0); 1-palmitoylglycerol 3-phosphate; 2-MLCL(16:0/16:0/16:0/0:0); CDP-DG(14:1(9Z)/14:1(11Z)); CDP-DG(14:1(9Z)/24:0); CL(14:1(9Z)/14:1(11Z)/14:1(9Z)/24:0); Coenzyme A; Cytidine monophosphate; Cytidine triphosphate; Glycerol 3-phosphate; Glycerone phosphate; Hydrogen Ion; NADP; NADPH; PA(14:1(9Z)/14:1(11Z)); PG(16:0/16:0); PGP(16:0/16:0); Palmityl-CoA; Phosphate; Pyrophosphate; Water

Summary:
The biosynthesis of cardiolipin (CL) begins in the endoplasmic reticulum. Glycerone phosphate interacts with an NADPH resulting in the release of NADP and glycerol 3-phosphate. Glycerol 3-phosphate reacts with glycerol-3-phosphate O-acyltransferase resulting in the release of 1-acyl-sn-glycerol 3-phosphate (lysophosphatidic acid or LysoPA). The resulting compound reacts with an acyl-CoA via lysophosphatidate acyltransferase, resulting in the release of a phosphatidic acid (PA or 1,2-diacyl-sn-glycerol 3-phosphate). Phosphatidic acid is transported to the mitochondrial outer membrane. Once in, it gets transported into the mitochondrial inner membrane. The phosphatidic acid reacts with cytidine triphosphate through a phosphatidate cytidyltransferase resulting in the release of a CDP-diacylglycerol (CDP-DG). The resulting compound reacts with a glycerol 3-phosphate through a CDP-diacylglycerol-glycerol-3-phosphate 3-phosphatidyltransferase resulting in the release of cytidine monophosphate and phosphatidylglycerophosphate (PGP). PGP reacts with phosphatidylglycerophosphatase GEP4 resulting in the release of phosphatidylglycerol (PG). PG reacts with a CDP-DG through a cardiolipin synthase resulting in the release of CL and cytidine monophosphate. Cardiolipin remodelling begins with the removal of an acyl chain to form 1-monolysocardiolipin (1-MLCL) via the lipase Cld1p. This is followed by the enzyme Taz1p transferring an acyl chain from a phospholipid (e.g. phosphatidylcholine) to reform cardiolipin.

References:
PMID 8196651, PMID 7961476, PMID 15210723, PMID 7476212, PMID 8789261, PMID 9169874, PMID 11544256, PMID 8196765, PMID 24374639, PMID 7608137, PMID 1332308, PMID 8972579, PMID 8203164

Pathway: Cardiolipin Biosynthesis CL(14:1(9Z)/14:1(11Z)/14:1(9Z)/24:0) (SMP0009513, PW010371)